SLIME reaction in Saccharomyces cerevisiae S288C (part 1 of 2)
Subsystem of The Consensus Genome-Scale Metabolic Model of Yeast (hongzhonglu/digital_cell_course), a genome-scale metabolic model of Saccharomyces cerevisiae S288C. It holds 188 reactions.

reaction | equation | compartment | EC | gene rule | PMID
inositol-P-ceramide B' (C24) [Golgi] SLIME rxn | inositol-P-ceramide B' (C24) [Golgi] -> 0.910264 inositol-P-ceramide backbone [Golgi] + 0.284483 C18:0 chain [cytoplasm] + 0.368644 C24:0 chain [cytoplasm] | several | - | - | -
lipid chain pseudoreaction | 0.00808584 C16:0 chain + 0.0237302 C16:1 chain + 0.00226632 C18:0 chain + 0.00870664 C18:1 chain -> lipid chain | cytoplasm | - | - | -
inositol-P-ceramide B' (C26) [Golgi] SLIME rxn | inositol-P-ceramide B' (C26) [Golgi] -> 0.938317 inositol-P-ceramide backbone [Golgi] + 0.284483 C18:0 chain [cytoplasm] + 0.396698 C26:0 chain [cytoplasm] | several | - | - | -
inositol-P-ceramide C (C24) [Golgi] SLIME rxn | inositol-P-ceramide C (C24) [Golgi] -> 0.926263 inositol-P-ceramide backbone [Golgi] + 0.284483 C18:0 chain [cytoplasm] + 0.368644 C24:0 chain [cytoplasm] | several | - | - | -
inositol-P-ceramide C (C26) [Golgi] SLIME rxn | inositol-P-ceramide C (C26) [Golgi] -> 0.954317 inositol-P-ceramide backbone [Golgi] + 0.284483 C18:0 chain [cytoplasm] + 0.396698 C26:0 chain [cytoplasm] | several | - | - | -
inositol-P-ceramide A (C24) [Golgi] SLIME rxn | inositol-P-ceramide A (C24) [Golgi] -> 0.894264 inositol-P-ceramide backbone [Golgi] + 0.284483 C18:0 chain [cytoplasm] + 0.368644 C24:0 chain [cytoplasm] | several | - | - | -
inositol-P-ceramide A (C26) [Golgi] SLIME rxn | inositol-P-ceramide A (C26) [Golgi] -> 0.922318 inositol-P-ceramide backbone [Golgi] + 0.284483 C18:0 chain [cytoplasm] + 0.396698 C26:0 chain [cytoplasm] | several | - | - | -
inositol-P-ceramide B (C24) [Golgi] SLIME rxn | inositol-P-ceramide B (C24) [Golgi] -> 0.910264 inositol-P-ceramide backbone [Golgi] + 0.284483 C18:0 chain [cytoplasm] + 0.368644 C24:0 chain [cytoplasm] | several | - | - | -
inositol-P-ceramide B (C26) [Golgi] SLIME rxn | inositol-P-ceramide B (C26) [Golgi] -> 0.938317 inositol-P-ceramide backbone [Golgi] + 0.284483 C18:0 chain [cytoplasm] + 0.396698 C26:0 chain [cytoplasm] | several | - | - | -
inositol-P-ceramide D (C24) [Golgi] SLIME rxn | inositol-P-ceramide D (C24) [Golgi] -> 0.942262 inositol-P-ceramide backbone [Golgi] + 0.284483 C18:0 chain [cytoplasm] + 0.368644 C24:0 chain [cytoplasm] | several | - | - | -
inositol-P-ceramide D (C26) [Golgi] SLIME rxn | inositol-P-ceramide D (C26) [Golgi] -> 0.970316 inositol-P-ceramide backbone [Golgi] + 0.284483 C18:0 chain [cytoplasm] + 0.396698 C26:0 chain [cytoplasm] | several | - | - | -
inositol phosphomannosylinositol phosphoceramide A (C24) [Golgi] SLIME rxn | inositol phosphomannosylinositol phosphoceramide A (C24) [Golgi] -> 1.29853 inositol phosphomannosylinositol phosphoceramide backbone [Golgi] + 0.284483 C18:0 chain [cytoplasm] + 0.368644 C24:0 chain [cytoplasm] | several | - | - | -
inositol phosphomannosylinositol phosphoceramide A (C26) [Golgi] SLIME rxn | inositol phosphomannosylinositol phosphoceramide A (C26) [Golgi] -> 1.32658 inositol phosphomannosylinositol phosphoceramide backbone [Golgi] + 0.284483 C18:0 chain [cytoplasm] + 0.396698 C26:0 chain [cytoplasm] | several | - | - | -
inositol phosphomannosylinositol phosphoceramide B' (C24) [Golgi] SLIME rxn | inositol phosphomannosylinositol phosphoceramide B' (C24) [Golgi] -> 1.31453 inositol phosphomannosylinositol phosphoceramide backbone [Golgi] + 0.284483 C18:0 chain [cytoplasm] + 0.368644 C24:0 chain [cytoplasm] | several | - | - | -
inositol phosphomannosylinositol phosphoceramide B' (C26) [Golgi] SLIME rxn | inositol phosphomannosylinositol phosphoceramide B' (C26) [Golgi] -> 1.34258 inositol phosphomannosylinositol phosphoceramide backbone [Golgi] + 0.284483 C18:0 chain [cytoplasm] + 0.396698 C26:0 chain [cytoplasm] | several | - | - | -
inositol phosphomannosylinositol phosphoceramide B (C24) [Golgi] SLIME rxn | inositol phosphomannosylinositol phosphoceramide B (C24) [Golgi] -> 1.31453 inositol phosphomannosylinositol phosphoceramide backbone [Golgi] + 0.284483 C18:0 chain [cytoplasm] + 0.368644 C24:0 chain [cytoplasm] | several | - | - | -
inositol phosphomannosylinositol phosphoceramide B (C26) [Golgi] SLIME rxn | inositol phosphomannosylinositol phosphoceramide B (C26) [Golgi] -> 1.34258 inositol phosphomannosylinositol phosphoceramide backbone [Golgi] + 0.284483 C18:0 chain [cytoplasm] + 0.396698 C26:0 chain [cytoplasm] | several | - | - | -
inositol phosphomannosylinositol phosphoceramide C (C24) [Golgi] SLIME rxn | inositol phosphomannosylinositol phosphoceramide C (C24) [Golgi] -> 1.33053 inositol phosphomannosylinositol phosphoceramide backbone [Golgi] + 0.284483 C18:0 chain [cytoplasm] + 0.368644 C24:0 chain [cytoplasm] | several | - | - | -
inositol phosphomannosylinositol phosphoceramide C (C26) [Golgi] SLIME rxn | inositol phosphomannosylinositol phosphoceramide C (C26) [Golgi] -> 1.35858 inositol phosphomannosylinositol phosphoceramide backbone [Golgi] + 0.284483 C18:0 chain [cytoplasm] + 0.396698 C26:0 chain [cytoplasm] | several | - | - | -
inositol phosphomannosylinositol phosphoceramide D (C24) [Golgi] SLIME rxn | inositol phosphomannosylinositol phosphoceramide D (C24) [Golgi] -> 1.34653 inositol phosphomannosylinositol phosphoceramide backbone [Golgi] + 0.284483 C18:0 chain [cytoplasm] + 0.368644 C24:0 chain [cytoplasm] | several | - | - | -
inositol phosphomannosylinositol phosphoceramide D (C26) [Golgi] SLIME rxn | inositol phosphomannosylinositol phosphoceramide D (C26) [Golgi] -> 1.37458 inositol phosphomannosylinositol phosphoceramide backbone [Golgi] + 0.284483 C18:0 chain [cytoplasm] + 0.396698 C26:0 chain [cytoplasm] | several | - | - | -
mannosylinositol phosphorylceramide B' (C24) [Golgi] SLIME rxn | mannosylinositol phosphorylceramide B' (C24) [Golgi] -> 1.07241 mannosylinositol phosphorylceramide backbone [Golgi] + 0.284483 C18:0 chain [cytoplasm] + 0.368644 C24:0 chain [cytoplasm] | several | - | - | -
mannosylinositol phosphorylceramide B' (C26) [Golgi] SLIME rxn | mannosylinositol phosphorylceramide B' (C26) [Golgi] -> 1.10046 mannosylinositol phosphorylceramide backbone [Golgi] + 0.284483 C18:0 chain [cytoplasm] + 0.396698 C26:0 chain [cytoplasm] | several | - | - | -
mannosylinositol phosphorylceramide C (C24) [Golgi] SLIME rxn | mannosylinositol phosphorylceramide C (C24) [Golgi] -> 1.08841 mannosylinositol phosphorylceramide backbone [Golgi] + 0.284483 C18:0 chain [cytoplasm] + 0.368644 C24:0 chain [cytoplasm] | several | - | - | -
mannosylinositol phosphorylceramide C (C26) [Golgi] SLIME rxn | mannosylinositol phosphorylceramide C (C26) [Golgi] -> 1.11646 mannosylinositol phosphorylceramide backbone [Golgi] + 0.284483 C18:0 chain [cytoplasm] + 0.396698 C26:0 chain [cytoplasm] | several | - | - | -
mannosylinositol phosphorylceramide A (C24) [Golgi] SLIME rxn | mannosylinositol phosphorylceramide A (C24) [Golgi] -> 1.05641 mannosylinositol phosphorylceramide backbone [Golgi] + 0.284483 C18:0 chain [cytoplasm] + 0.368644 C24:0 chain [cytoplasm] | several | - | - | -
mannosylinositol phosphorylceramide A (C26) [Golgi] SLIME rxn | mannosylinositol phosphorylceramide A (C26) [Golgi] -> 1.08446 mannosylinositol phosphorylceramide backbone [Golgi] + 0.284483 C18:0 chain [cytoplasm] + 0.396698 C26:0 chain [cytoplasm] | several | - | - | -
mannosylinositol phosphorylceramide B (C24) [Golgi] SLIME rxn | mannosylinositol phosphorylceramide B (C24) [Golgi] -> 1.07241 mannosylinositol phosphorylceramide backbone [Golgi] + 0.284483 C18:0 chain [cytoplasm] + 0.368644 C24:0 chain [cytoplasm] | several | - | - | -
mannosylinositol phosphorylceramide B (C26) [Golgi] SLIME rxn | mannosylinositol phosphorylceramide B (C26) [Golgi] -> 1.10046 mannosylinositol phosphorylceramide backbone [Golgi] + 0.284483 C18:0 chain [cytoplasm] + 0.396698 C26:0 chain [cytoplasm] | several | - | - | -
mannosylinositol phosphorylceramide D (C24) [Golgi] SLIME rxn | mannosylinositol phosphorylceramide D (C24) [Golgi] -> 1.1044 mannosylinositol phosphorylceramide backbone [Golgi] + 0.284483 C18:0 chain [cytoplasm] + 0.368644 C24:0 chain [cytoplasm] | several | - | - | -
mannosylinositol phosphorylceramide D (C26) [Golgi] SLIME rxn | mannosylinositol phosphorylceramide D (C26) [Golgi] -> 1.13246 mannosylinositol phosphorylceramide backbone [Golgi] + 0.284483 C18:0 chain [cytoplasm] + 0.396698 C26:0 chain [cytoplasm] | several | - | - | -
1-phosphatidyl-1D-myo-inositol (1-16:0, 2-16:1) [cytoplasm] SLIME rxn | 1-phosphatidyl-1D-myo-inositol (1-16:0, 2-16:1) -> 0.809028 1-phosphatidyl-1D-myo-inositol backbone + 0.256429 C16:0 chain + 0.254413 C16:1 chain | cytoplasm | - | - | -
lipid backbone pseudoreaction | 0.0069103 1-phosphatidyl-1D-myo-inositol backbone + 0.0265829 ergosterol + 0.0068058 ergosterol ester backbone + 0.0014801 fatty acid backbone + 0.0059508 phosphatidyl-L-serine backbone + 0.025783 phosphatidylcholine backbone + 0.0069293 phosphatidylethanolamine backbone + 0.0068571 triglyceride backbone -> lipid backbone | cytoplasm | - | - | -
1-phosphatidyl-1D-myo-inositol (1-16:1, 2-16:1) [cytoplasm] SLIME rxn | 1-phosphatidyl-1D-myo-inositol (1-16:1, 2-16:1) -> 0.807012 1-phosphatidyl-1D-myo-inositol backbone + 0.508826 C16:1 chain | cytoplasm | - | - | -
1-phosphatidyl-1D-myo-inositol (1-18:0, 2-16:1) [cytoplasm] SLIME rxn | 1-phosphatidyl-1D-myo-inositol (1-18:0, 2-16:1) -> 0.837082 1-phosphatidyl-1D-myo-inositol backbone + 0.254413 C16:1 chain + 0.284483 C18:0 chain | cytoplasm | - | - | -
1-phosphatidyl-1D-myo-inositol (1-18:1, 2-16:1) [cytoplasm] SLIME rxn | 1-phosphatidyl-1D-myo-inositol (1-18:1, 2-16:1) -> 0.835066 1-phosphatidyl-1D-myo-inositol backbone + 0.254413 C16:1 chain + 0.282467 C18:1 chain | cytoplasm | - | - | -
1-phosphatidyl-1D-myo-inositol (1-16:0, 2-18:1) [cytoplasm] SLIME rxn | 1-phosphatidyl-1D-myo-inositol (1-16:0, 2-18:1) -> 0.837082 1-phosphatidyl-1D-myo-inositol backbone + 0.256429 C16:0 chain + 0.282467 C18:1 chain | cytoplasm | - | - | -
1-phosphatidyl-1D-myo-inositol (1-16:1, 2-18:1) [cytoplasm] SLIME rxn | 1-phosphatidyl-1D-myo-inositol (1-16:1, 2-18:1) -> 0.835066 1-phosphatidyl-1D-myo-inositol backbone + 0.254413 C16:1 chain + 0.282467 C18:1 chain | cytoplasm | - | - | -
1-phosphatidyl-1D-myo-inositol (1-18:0, 2-18:1) [cytoplasm] SLIME rxn | 1-phosphatidyl-1D-myo-inositol (1-18:0, 2-18:1) -> 0.865136 1-phosphatidyl-1D-myo-inositol backbone + 0.284483 C18:0 chain + 0.282467 C18:1 chain | cytoplasm | - | - | -
1-phosphatidyl-1D-myo-inositol (1-18:1, 2-18:1) [cytoplasm] SLIME rxn | 1-phosphatidyl-1D-myo-inositol (1-18:1, 2-18:1) -> 0.86312 1-phosphatidyl-1D-myo-inositol backbone + 0.564934 C18:1 chain | cytoplasm | - | - | -
ergosteryl palmitoleate [endoplasmic reticulum membrane] SLIME rxn | ergosteryl palmitoleate [endoplasmic reticulum membrane] -> 0.633054 ergosterol ester backbone [endoplasmic reticulum membrane] + 0.254413 C16:1 chain [cytoplasm] | several | - | - | -
ergosteryl oleate [endoplasmic reticulum membrane] SLIME rxn | ergosteryl oleate [endoplasmic reticulum membrane] -> 0.661108 ergosterol ester backbone [endoplasmic reticulum membrane] + 0.282467 C18:1 chain [cytoplasm] | several | - | - | -
palmitate [cytoplasm] SLIME rxn | palmitate -> 0.255421 fatty acid backbone + 0.256429 C16:0 chain | cytoplasm | - | - | -
palmitoleate [cytoplasm] SLIME rxn | palmitoleate -> 0.253405 fatty acid backbone + 0.254413 C16:1 chain | cytoplasm | - | - | -
stearate [cytoplasm] SLIME rxn | stearate -> 0.283475 fatty acid backbone + 0.284483 C18:0 chain | cytoplasm | - | - | -
oleate [cytoplasm] SLIME rxn | oleate -> 0.281459 fatty acid backbone + 0.282467 C18:1 chain | cytoplasm | - | - | -
phosphatidyl-L-serine (1-16:0, 2-16:1) [endoplasmic reticulum membrane] SLIME rxn | phosphatidyl-L-serine (1-16:0, 2-16:1) [endoplasmic reticulum membrane] -> 0.733964 phosphatidyl-L-serine backbone [endoplasmic reticulum membrane] + 0.256429 C16:0 chain [cytoplasm] + 0.254413 C16:1 chain [cytoplasm] | several | - | - | -
phosphatidyl-L-serine (1-16:1, 2-16:1) [endoplasmic reticulum membrane] SLIME rxn | phosphatidyl-L-serine (1-16:1, 2-16:1) [endoplasmic reticulum membrane] -> 0.731948 phosphatidyl-L-serine backbone [endoplasmic reticulum membrane] + 0.508826 C16:1 chain [cytoplasm] | several | - | - | -
phosphatidyl-L-serine (1-18:0, 2-16:1) [endoplasmic reticulum membrane] SLIME rxn | phosphatidyl-L-serine (1-18:0, 2-16:1) [endoplasmic reticulum membrane] -> 0.762018 phosphatidyl-L-serine backbone [endoplasmic reticulum membrane] + 0.254413 C16:1 chain [cytoplasm] + 0.284483 C18:0 chain [cytoplasm] | several | - | - | -
phosphatidyl-L-serine (1-18:1, 2-16:1) [endoplasmic reticulum membrane] SLIME rxn | phosphatidyl-L-serine (1-18:1, 2-16:1) [endoplasmic reticulum membrane] -> 0.760002 phosphatidyl-L-serine backbone [endoplasmic reticulum membrane] + 0.254413 C16:1 chain [cytoplasm] + 0.282467 C18:1 chain [cytoplasm] | several | - | - | -
phosphatidyl-L-serine (1-16:0, 2-18:1) [endoplasmic reticulum membrane] SLIME rxn | phosphatidyl-L-serine (1-16:0, 2-18:1) [endoplasmic reticulum membrane] -> 0.762018 phosphatidyl-L-serine backbone [endoplasmic reticulum membrane] + 0.256429 C16:0 chain [cytoplasm] + 0.282467 C18:1 chain [cytoplasm] | several | - | - | -
phosphatidyl-L-serine (1-16:1, 2-18:1) [endoplasmic reticulum membrane] SLIME rxn | phosphatidyl-L-serine (1-16:1, 2-18:1) [endoplasmic reticulum membrane] -> 0.760002 phosphatidyl-L-serine backbone [endoplasmic reticulum membrane] + 0.254413 C16:1 chain [cytoplasm] + 0.282467 C18:1 chain [cytoplasm] | several | - | - | -
phosphatidyl-L-serine (1-18:0, 2-18:1) [endoplasmic reticulum membrane] SLIME rxn | phosphatidyl-L-serine (1-18:0, 2-18:1) [endoplasmic reticulum membrane] -> 0.790072 phosphatidyl-L-serine backbone [endoplasmic reticulum membrane] + 0.284483 C18:0 chain [cytoplasm] + 0.282467 C18:1 chain [cytoplasm] | several | - | - | -
phosphatidyl-L-serine (1-18:1, 2-18:1) [endoplasmic reticulum membrane] SLIME rxn | phosphatidyl-L-serine (1-18:1, 2-18:1) [endoplasmic reticulum membrane] -> 0.788056 phosphatidyl-L-serine backbone [endoplasmic reticulum membrane] + 0.564934 C18:1 chain [cytoplasm] | several | - | - | -
phosphatidylcholine (1-16:0, 2-16:1) [endoplasmic reticulum membrane] SLIME rxn | phosphatidylcholine (1-16:0, 2-16:1) [endoplasmic reticulum membrane] -> 0.732035 phosphatidylcholine backbone [endoplasmic reticulum membrane] + 0.256429 C16:0 chain [cytoplasm] + 0.254413 C16:1 chain [cytoplasm] | several | - | - | -
phosphatidylcholine (1-16:1, 2-16:1) [endoplasmic reticulum membrane] SLIME rxn | phosphatidylcholine (1-16:1, 2-16:1) [endoplasmic reticulum membrane] -> 0.730019 phosphatidylcholine backbone [endoplasmic reticulum membrane] + 0.508826 C16:1 chain [cytoplasm] | several | - | - | -
phosphatidylcholine (1-18:0, 2-16:1) [endoplasmic reticulum membrane] SLIME rxn | phosphatidylcholine (1-18:0, 2-16:1) [endoplasmic reticulum membrane] -> 0.744089 phosphatidylcholine backbone [endoplasmic reticulum membrane] + 0.254413 C16:1 chain [cytoplasm] + 0.284483 C18:0 chain [cytoplasm] | several | - | - | -
phosphatidylcholine (1-18:1, 2-16:1) [endoplasmic reticulum membrane] SLIME rxn | phosphatidylcholine (1-18:1, 2-16:1) [endoplasmic reticulum membrane] -> 0.742074 phosphatidylcholine backbone [endoplasmic reticulum membrane] + 0.254413 C16:1 chain [cytoplasm] + 0.282467 C18:1 chain [cytoplasm] | several | - | - | -
phosphatidylcholine (1-16:0, 2-18:1) [endoplasmic reticulum membrane] SLIME rxn | phosphatidylcholine (1-16:0, 2-18:1) [endoplasmic reticulum membrane] -> 0.760089 phosphatidylcholine backbone [endoplasmic reticulum membrane] + 0.256429 C16:0 chain [cytoplasm] + 0.282467 C18:1 chain [cytoplasm] | several | - | - | -
phosphatidylcholine (1-16:1, 2-18:1) [endoplasmic reticulum membrane] SLIME rxn | phosphatidylcholine (1-16:1, 2-18:1) [endoplasmic reticulum membrane] -> 0.758073 phosphatidylcholine backbone [endoplasmic reticulum membrane] + 0.254413 C16:1 chain [cytoplasm] + 0.282467 C18:1 chain [cytoplasm] | several | - | - | -
phosphatidylcholine (1-18:0, 2-18:1) [endoplasmic reticulum membrane] SLIME rxn | phosphatidylcholine (1-18:0, 2-18:1) [endoplasmic reticulum membrane] -> 0.772143 phosphatidylcholine backbone [endoplasmic reticulum membrane] + 0.284483 C18:0 chain [cytoplasm] + 0.282467 C18:1 chain [cytoplasm] | several | - | - | -
phosphatidylcholine (1-18:1, 2-18:1) [endoplasmic reticulum membrane] SLIME rxn | phosphatidylcholine (1-18:1, 2-18:1) [endoplasmic reticulum membrane] -> 0.770127 phosphatidylcholine backbone [endoplasmic reticulum membrane] + 0.564934 C18:1 chain [cytoplasm] | several | - | - | -
phosphatidylethanolamine (1-16:0, 2-16:1) [endoplasmic reticulum membrane] SLIME rxn | phosphatidylethanolamine (1-16:0, 2-16:1) [endoplasmic reticulum membrane] -> 0.689954 phosphatidylethanolamine backbone [endoplasmic reticulum membrane] + 0.256429 C16:0 chain [cytoplasm] + 0.254413 C16:1 chain [cytoplasm] | several | - | - | -
phosphatidylethanolamine (1-16:1, 2-16:1) [endoplasmic reticulum membrane] SLIME rxn | phosphatidylethanolamine (1-16:1, 2-16:1) [endoplasmic reticulum membrane] -> 0.687939 phosphatidylethanolamine backbone [endoplasmic reticulum membrane] + 0.508826 C16:1 chain [cytoplasm] | several | - | - | -
phosphatidylethanolamine (1-18:0, 2-16:1) [endoplasmic reticulum membrane] SLIME rxn | phosphatidylethanolamine (1-18:0, 2-16:1) [endoplasmic reticulum membrane] -> 0.718008 phosphatidylethanolamine backbone [endoplasmic reticulum membrane] + 0.254413 C16:1 chain [cytoplasm] + 0.284483 C18:0 chain [cytoplasm] | several | - | - | -
phosphatidylethanolamine (1-18:1, 2-16:1) [endoplasmic reticulum membrane] SLIME rxn | phosphatidylethanolamine (1-18:1, 2-16:1) [endoplasmic reticulum membrane] -> 0.715992 phosphatidylethanolamine backbone [endoplasmic reticulum membrane] + 0.254413 C16:1 chain [cytoplasm] + 0.282467 C18:1 chain [cytoplasm] | several | - | - | -
phosphatidylethanolamine (1-16:0, 2-18:1) [endoplasmic reticulum membrane] SLIME rxn | phosphatidylethanolamine (1-16:0, 2-18:1) [endoplasmic reticulum membrane] -> 0.718008 phosphatidylethanolamine backbone [endoplasmic reticulum membrane] + 0.256429 C16:0 chain [cytoplasm] + 0.282467 C18:1 chain [cytoplasm] | several | - | - | -
phosphatidylethanolamine (1-16:1, 2-18:1) [endoplasmic reticulum membrane] SLIME rxn | phosphatidylethanolamine (1-16:1, 2-18:1) [endoplasmic reticulum membrane] -> 0.715992 phosphatidylethanolamine backbone [endoplasmic reticulum membrane] + 0.254413 C16:1 chain [cytoplasm] + 0.282467 C18:1 chain [cytoplasm] | several | - | - | -
phosphatidylethanolamine (1-18:0, 2-18:1) [endoplasmic reticulum membrane] SLIME rxn | phosphatidylethanolamine (1-18:0, 2-18:1) [endoplasmic reticulum membrane] -> 0.746062 phosphatidylethanolamine backbone [endoplasmic reticulum membrane] + 0.284483 C18:0 chain [cytoplasm] + 0.282467 C18:1 chain [cytoplasm] | several | - | - | -
phosphatidylethanolamine (1-18:1, 2-18:1) [endoplasmic reticulum membrane] SLIME rxn | phosphatidylethanolamine (1-18:1, 2-18:1) [endoplasmic reticulum membrane] -> 0.744046 phosphatidylethanolamine backbone [endoplasmic reticulum membrane] + 0.564934 C18:1 chain [cytoplasm] | several | - | - | -
triglyceride (1-16:0, 2-16:1, 3-16:0) [endoplasmic reticulum membrane] SLIME rxn | triglyceride (1-16:0, 2-16:1, 3-16:0) [endoplasmic reticulum membrane] -> 0.80532 triglyceride backbone [endoplasmic reticulum membrane] + 0.512858 C16:0 chain [cytoplasm] + 0.254413 C16:1 chain [cytoplasm] | several | - | - | -
triglyceride (1-16:0, 2-18:1, 3-16:0) [endoplasmic reticulum membrane] SLIME rxn | triglyceride (1-16:0, 2-18:1, 3-16:0) [endoplasmic reticulum membrane] -> 0.833373 triglyceride backbone [endoplasmic reticulum membrane] + 0.512858 C16:0 chain [cytoplasm] + 0.282467 C18:1 chain [cytoplasm] | several | - | - | -
triglyceride (1-16:1, 2-16:1, 3-16:0) [endoplasmic reticulum membrane] SLIME rxn | triglyceride (1-16:1, 2-16:1, 3-16:0) [endoplasmic reticulum membrane] -> 0.803304 triglyceride backbone [endoplasmic reticulum membrane] + 0.256429 C16:0 chain [cytoplasm] + 0.508826 C16:1 chain [cytoplasm] | several | - | - | -
triglyceride (1-16:1, 2-18:1, 3-16:0) [endoplasmic reticulum membrane] SLIME rxn | triglyceride (1-16:1, 2-18:1, 3-16:0) [endoplasmic reticulum membrane] -> 0.831358 triglyceride backbone [endoplasmic reticulum membrane] + 0.256429 C16:0 chain [cytoplasm] + 0.254413 C16:1 chain [cytoplasm] + 0.282467 C18:1 chain [cytoplasm] | several | - | - | -
triglyceride (1-18:0, 2-16:1, 3-16:0) [endoplasmic reticulum membrane] SLIME rxn | triglyceride (1-18:0, 2-16:1, 3-16:0) [endoplasmic reticulum membrane] -> 0.833373 triglyceride backbone [endoplasmic reticulum membrane] + 0.256429 C16:0 chain [cytoplasm] + 0.254413 C16:1 chain [cytoplasm] + 0.284483 C18:0 chain [cytoplasm] | several | - | - | -
triglyceride (1-18:0, 2-18:1, 3-16:0) [endoplasmic reticulum membrane] SLIME rxn | triglyceride (1-18:0, 2-18:1, 3-16:0) [endoplasmic reticulum membrane] -> 0.861427 triglyceride backbone [endoplasmic reticulum membrane] + 0.256429 C16:0 chain [cytoplasm] + 0.284483 C18:0 chain [cytoplasm] + 0.282467 C18:1 chain [cytoplasm] | several | - | - | -
triglyceride (1-18:1, 2-16:1, 3-16:0) [endoplasmic reticulum membrane] SLIME rxn | triglyceride (1-18:1, 2-16:1, 3-16:0) [endoplasmic reticulum membrane] -> 0.831358 triglyceride backbone [endoplasmic reticulum membrane] + 0.256429 C16:0 chain [cytoplasm] + 0.254413 C16:1 chain [cytoplasm] + 0.282467 C18:1 chain [cytoplasm] | several | - | - | -
triglyceride (1-18:1, 2-18:1, 3-16:0) [endoplasmic reticulum membrane] SLIME rxn | triglyceride (1-18:1, 2-18:1, 3-16:0) [endoplasmic reticulum membrane] -> 0.859411 triglyceride backbone [endoplasmic reticulum membrane] + 0.256429 C16:0 chain [cytoplasm] + 0.564934 C18:1 chain [cytoplasm] | several | - | - | -
triglyceride (1-16:0, 2-16:1, 3-16:1) [endoplasmic reticulum membrane] SLIME rxn | triglyceride (1-16:0, 2-16:1, 3-16:1) [endoplasmic reticulum membrane] -> 0.803304 triglyceride backbone [endoplasmic reticulum membrane] + 0.256429 C16:0 chain [cytoplasm] + 0.508826 C16:1 chain [cytoplasm] | several | - | - | -
triglyceride (1-16:0, 2-18:1, 3-16:1) [endoplasmic reticulum membrane] SLIME rxn | triglyceride (1-16:0, 2-18:1, 3-16:1) [endoplasmic reticulum membrane] -> 0.831358 triglyceride backbone [endoplasmic reticulum membrane] + 0.256429 C16:0 chain [cytoplasm] + 0.254413 C16:1 chain [cytoplasm] + 0.282467 C18:1 chain [cytoplasm] | several | - | - | -
triglyceride (1-16:1, 2-16:1, 3-16:1) [endoplasmic reticulum membrane] SLIME rxn | triglyceride (1-16:1, 2-16:1, 3-16:1) [endoplasmic reticulum membrane] -> 0.801288 triglyceride backbone [endoplasmic reticulum membrane] + 0.763239 C16:1 chain [cytoplasm] | several | - | - | -
triglyceride (1-16:1, 2-18:1, 3-16:1) [endoplasmic reticulum membrane] SLIME rxn | triglyceride (1-16:1, 2-18:1, 3-16:1) [endoplasmic reticulum membrane] -> 0.829342 triglyceride backbone [endoplasmic reticulum membrane] + 0.508826 C16:1 chain [cytoplasm] + 0.282467 C18:1 chain [cytoplasm] | several | - | - | -
triglyceride (1-18:0, 2-16:1, 3-16:1) [endoplasmic reticulum membrane] SLIME rxn | triglyceride (1-18:0, 2-16:1, 3-16:1) [endoplasmic reticulum membrane] -> 0.831358 triglyceride backbone [endoplasmic reticulum membrane] + 0.508826 C16:1 chain [cytoplasm] + 0.284483 C18:0 chain [cytoplasm] | several | - | - | -
triglyceride (1-18:0, 2-18:1, 3-16:1) [endoplasmic reticulum membrane] SLIME rxn | triglyceride (1-18:0, 2-18:1, 3-16:1) [endoplasmic reticulum membrane] -> 0.859411 triglyceride backbone [endoplasmic reticulum membrane] + 0.254413 C16:1 chain [cytoplasm] + 0.284483 C18:0 chain [cytoplasm] + 0.282467 C18:1 chain [cytoplasm] | several | - | - | -
triglyceride (1-18:1, 2-16:1, 3-16:1) [endoplasmic reticulum membrane] SLIME rxn | triglyceride (1-18:1, 2-16:1, 3-16:1) [endoplasmic reticulum membrane] -> 0.829342 triglyceride backbone [endoplasmic reticulum membrane] + 0.508826 C16:1 chain [cytoplasm] + 0.282467 C18:1 chain [cytoplasm] | several | - | - | -
triglyceride (1-18:1, 2-18:1, 3-16:1) [endoplasmic reticulum membrane] SLIME rxn | triglyceride (1-18:1, 2-18:1, 3-16:1) [endoplasmic reticulum membrane] -> 0.857395 triglyceride backbone [endoplasmic reticulum membrane] + 0.254413 C16:1 chain [cytoplasm] + 0.564934 C18:1 chain [cytoplasm] | several | - | - | -
triglyceride (1-16:0, 2-16:1, 3-18:0) [endoplasmic reticulum membrane] SLIME rxn | triglyceride (1-16:0, 2-16:1, 3-18:0) [endoplasmic reticulum membrane] -> 0.833373 triglyceride backbone [endoplasmic reticulum membrane] + 0.256429 C16:0 chain [cytoplasm] + 0.254413 C16:1 chain [cytoplasm] + 0.284483 C18:0 chain [cytoplasm] | several | - | - | -
triglyceride (1-16:0, 2-18:1, 3-18:0) [endoplasmic reticulum membrane] SLIME rxn | triglyceride (1-16:0, 2-18:1, 3-18:0) [endoplasmic reticulum membrane] -> 0.861427 triglyceride backbone [endoplasmic reticulum membrane] + 0.256429 C16:0 chain [cytoplasm] + 0.284483 C18:0 chain [cytoplasm] + 0.282467 C18:1 chain [cytoplasm] | several | - | - | -
triglyceride (1-16:1, 2-16:1, 3-18:0) [endoplasmic reticulum membrane] SLIME rxn | triglyceride (1-16:1, 2-16:1, 3-18:0) [endoplasmic reticulum membrane] -> 0.831358 triglyceride backbone [endoplasmic reticulum membrane] + 0.508826 C16:1 chain [cytoplasm] + 0.284483 C18:0 chain [cytoplasm] | several | - | - | -
triglyceride (1-16:1, 2-18:1, 3-18:0) [endoplasmic reticulum membrane] SLIME rxn | triglyceride (1-16:1, 2-18:1, 3-18:0) [endoplasmic reticulum membrane] -> 0.859411 triglyceride backbone [endoplasmic reticulum membrane] + 0.254413 C16:1 chain [cytoplasm] + 0.284483 C18:0 chain [cytoplasm] + 0.282467 C18:1 chain [cytoplasm] | several | - | - | -
triglyceride (1-18:0, 2-16:1, 3-18:0) [endoplasmic reticulum membrane] SLIME rxn | triglyceride (1-18:0, 2-16:1, 3-18:0) [endoplasmic reticulum membrane] -> 0.861427 triglyceride backbone [endoplasmic reticulum membrane] + 0.254413 C16:1 chain [cytoplasm] + 0.568965 C18:0 chain [cytoplasm] | several | - | - | -
triglyceride (1-18:0, 2-18:1, 3-18:0) [endoplasmic reticulum membrane] SLIME rxn | triglyceride (1-18:0, 2-18:1, 3-18:0) [endoplasmic reticulum membrane] -> 0.889481 triglyceride backbone [endoplasmic reticulum membrane] + 0.568965 C18:0 chain [cytoplasm] + 0.282467 C18:1 chain [cytoplasm] | several | - | - | -
triglyceride (1-18:1, 2-16:1, 3-18:0) [endoplasmic reticulum membrane] SLIME rxn | triglyceride (1-18:1, 2-16:1, 3-18:0) [endoplasmic reticulum membrane] -> 0.859411 triglyceride backbone [endoplasmic reticulum membrane] + 0.254413 C16:1 chain [cytoplasm] + 0.284483 C18:0 chain [cytoplasm] + 0.282467 C18:1 chain [cytoplasm] | several | - | - | -
triglyceride (1-18:1, 2-18:1, 3-18:0) [endoplasmic reticulum membrane] SLIME rxn | triglyceride (1-18:1, 2-18:1, 3-18:0) [endoplasmic reticulum membrane] -> 0.887465 triglyceride backbone [endoplasmic reticulum membrane] + 0.284483 C18:0 chain [cytoplasm] + 0.564934 C18:1 chain [cytoplasm] | several | - | - | -
triglyceride (1-16:0, 2-16:1, 3-18:1) [endoplasmic reticulum membrane] SLIME rxn | triglyceride (1-16:0, 2-16:1, 3-18:1) [endoplasmic reticulum membrane] -> 0.831358 triglyceride backbone [endoplasmic reticulum membrane] + 0.256429 C16:0 chain [cytoplasm] + 0.254413 C16:1 chain [cytoplasm] + 0.282467 C18:1 chain [cytoplasm] | several | - | - | -
triglyceride (1-16:0, 2-18:1, 3-18:1) [endoplasmic reticulum membrane] SLIME rxn | triglyceride (1-16:0, 2-18:1, 3-18:1) [endoplasmic reticulum membrane] -> 0.859411 triglyceride backbone [endoplasmic reticulum membrane] + 0.256429 C16:0 chain [cytoplasm] + 0.564934 C18:1 chain [cytoplasm] | several | - | - | -